Pathway: Carbon metabolism - Pseudomonas oryzihabitans USDA-ARS-USMARC-56511
KEGG pathway por01200
Organism: Pseudomonas oryzihabitans USDA-ARS-USMARC-56511 (Prokaryotes > Bacteria > other Gammaproteobacteria > Pseudomonas)
The steps and any description are KEGG's general ones. This genome's genes are matched to them by orthology.
Class: Pathway map

[Pentose phosphate pathway (Pentose phosphate cycle) (module M00004, complete in this genome)]
(1) beta-D-Glucose 6-phosphate => D-Glucono-1,5-lactone 6-phosphate. beta-D-Glucose 6-phosphate + NADP+ <=> D-Glucono-1,5-lactone 6-phosphate + NADPH + H+ (R02736, EC 1.1.1.363, 1.1.1.49). Catalysed by glucose-6-phosphate 1-dehydrogenase: APT59_11590, APT59_14990. Alternatively: beta-D-Glucose 6-phosphate + NAD+ <=> D-Glucono-1,5-lactone 6-phosphate + NADH + H+ (R10907, EC 1.1.1.363). Catalysed by glucose-6-phosphate 1-dehydrogenase: APT59_11590, APT59_14990.
(2) D-Glucono-1,5-lactone 6-phosphate => 6-Phospho-D-gluconate. D-Glucono-1,5-lactone 6-phosphate + H2O <=> 6-Phospho-D-gluconate (R02035, EC 3.1.1.31). Catalysed by 6-phosphogluconolactonase: APT59_11585; 6-phosphogluconolactonase: APT59_00280, APT59_09400.
(3) 6-Phospho-D-gluconate => D-Ribulose 5-phosphate. 6-Phospho-D-gluconate + NADP+ <=> D-Ribulose 5-phosphate + CO2 + NADPH + H+ (R01528, EC 1.1.1.44). Catalysed by 6-phosphogluconate dehydrogenase: APT59_14995. Alternatively: 6-Phospho-D-gluconate + NAD+ <=> D-Ribulose 5-phosphate + CO2 + NADH + H+ (R10221, EC 1.1.1.343). Catalysed by 6-phosphogluconate dehydrogenase: APT59_14995.
(4) D-Ribulose 5-phosphate <=> D-Xylulose 5-phosphate (R01529, EC 5.1.3.1). Catalysed by ribulose-phosphate 3-epimerase: APT59_01965.
(5) From the product of step 3: D-Ribulose 5-phosphate <=> D-Ribose 5-phosphate. D-Ribose 5-phosphate <=> D-Ribulose 5-phosphate (R01056, EC 5.3.1.6). Catalysed by ribose 5-phosphate isomerase A: APT59_19100.
(6) D-Ribose 5-phosphate + D-Xylulose 5-phosphate <=> Sedoheptulose 7-phosphate + D-Glyceraldehyde 3-phosphate. Sedoheptulose 7-phosphate + D-Glyceraldehyde 3-phosphate <=> D-Ribose 5-phosphate + D-Xylulose 5-phosphate (R01641, EC 2.2.1.1). Catalysed by transketolase: APT59_00475, APT59_00480, APT59_15005, APT59_20390.
(7) Sedoheptulose 7-phosphate + D-Glyceraldehyde 3-phosphate <=> D-Erythrose 4-phosphate + D-Fructose 6-phosphate (R08575, EC 2.2.1.2). Catalysed by transaldolase: APT59_11205; transaldolase / glucose-6-phosphate isomerase: APT59_15000.
(8) D-Erythrose 4-phosphate + D-Xylulose 5-phosphate <=> D-Fructose 6-phosphate + D-Glyceraldehyde 3-phosphate. D-Fructose 6-phosphate + D-Glyceraldehyde 3-phosphate <=> D-Erythrose 4-phosphate + D-Xylulose 5-phosphate (R01067, EC 2.2.1.1). Catalysed by transketolase: APT59_00475, APT59_00480, APT59_15005, APT59_20390.
(9) D-Fructose 6-phosphate <=> alpha-D-Glucose 6-phosphate. alpha-D-Glucose 6-phosphate <=> D-Fructose 6-phosphate (R13199, EC 5.3.1.9). Catalysed by glucose-6-phosphate isomerase: APT59_02045; transaldolase / glucose-6-phosphate isomerase: APT59_15000.
(10) alpha-D-Glucose 6-phosphate <=> beta-D-Glucose 6-phosphate (R02739, EC 5.3.1.9). Catalysed by glucose-6-phosphate isomerase: APT59_02045; transaldolase / glucose-6-phosphate isomerase: APT59_15000.

[Citrate cycle (TCA cycle, Krebs cycle) (module M00009, complete in this genome)]
(1) Acetyl-CoA + Oxaloacetate <=> Citrate. Citrate + CoA <=> Acetyl-CoA + H2O + Oxaloacetate (R00351, EC 2.3.3.1, 2.3.3.5). Catalysed by citrate synthase: gltA (APT59_06955); 2-methylcitrate synthase: APT59_15540.
(2) Citrate => Isocitrate. Citrate <=> cis-Aconitate + H2O (R01325, EC 4.2.1.3). Catalysed by aconitate hydratase: APT59_09450, APT59_09515; aconitate hydratase 2 / 2-methylisocitrate dehydratase: APT59_11805. Then: Isocitrate <=> cis-Aconitate + H2O (R01900, EC 4.2.1.3). Catalysed by aconitate hydratase: APT59_09450, APT59_09515; aconitate hydratase 2 / 2-methylisocitrate dehydratase: APT59_11805. Alternatively: Citrate <=> Isocitrate (R01324, EC 4.2.1.3). Catalysed by aconitate hydratase: APT59_09450, APT59_09515; aconitate hydratase 2 / 2-methylisocitrate dehydratase: APT59_11805.
(3) Isocitrate => 2-Oxoglutarate. Isocitrate + NADP+ <=> Oxalosuccinate + NADPH + H+ (R01899, EC 1.1.1.42). Catalysed by isocitrate dehydrogenase: APT59_13460. Then: Oxalosuccinate <=> 2-Oxoglutarate + CO2 (R00268, EC 1.1.1.42). Catalysed by isocitrate dehydrogenase: APT59_13460. Alternatively: Isocitrate + NADP+ <=> 2-Oxoglutarate + CO2 + NADPH + H+ (R00267, EC 1.1.1.42). Catalysed by isocitrate dehydrogenase: APT59_13460.
(4) 2-Oxoglutarate + Enzyme N6-(lipoyl)lysine => [Dihydrolipoyllysine-residue succinyltransferase] S-succinyldihydrolipoyllysine. 2-Oxoglutarate + Thiamin diphosphate <=> 3-Carboxy-1-hydroxypropyl-ThPP + CO2 (R00621, EC 1.2.4.2). Catalysed by 2-oxoglutarate dehydrogenase E1 component: APT59_06980. Then: 3-Carboxy-1-hydroxypropyl-ThPP + Enzyme N6-(lipoyl)lysine <=> [Dihydrolipoyllysine-residue succinyltransferase] S-succinyldihydrolipoyllysine + Thiamin diphosphate (R03316, EC 1.2.4.2). Catalysed by 2-oxoglutarate dehydrogenase E1 component: APT59_06980. Alternatively: 2-Oxoglutarate + Enzyme N6-(lipoyl)lysine <=> [Dihydrolipoyllysine-residue succinyltransferase] S-succinyldihydrolipoyllysine + CO2 (R01700, EC 1.2.4.2). Catalysed by 2-oxoglutarate dehydrogenase E1 component: APT59_06980.
(5) [Dihydrolipoyllysine-residue succinyltransferase] S-succinyldihydrolipoyllysine => Succinyl-CoA + Enzyme N6-(dihydrolipoyl)lysine. Succinyl-CoA + Enzyme N6-(dihydrolipoyl)lysine <=> CoA + [Dihydrolipoyllysine-residue succinyltransferase] S-succinyldihydrolipoyllysine (R02570, EC 2.3.1.61). Catalysed by 2-oxoglutarate dehydrogenase E2 component (dihydrolipoamide succinyltransferase): APT59_06985, APT59_10500.
(6) Enzyme N6-(dihydrolipoyl)lysine => Enzyme N6-(lipoyl)lysine. Enzyme N6-(dihydrolipoyl)lysine + NAD+ <=> Enzyme N6-(lipoyl)lysine + NADH + H+ (R07618, EC 1.8.1.4). Catalysed by dihydrolipoyl dehydrogenase: APT59_06990, APT59_08995, APT59_18460.
(7) Succinyl-CoA <=> Succinate. ATP + Succinate + CoA <=> ADP + Orthophosphate + Succinyl-CoA (R00405, EC 6.2.1.5). Catalysed by succinyl-CoA synthetase alpha subunit: APT59_07000; succinyl-CoA synthetase beta subunit: sucC (APT59_06995). Alternatively: Succinyl-CoA + Acetate <=> Acetyl-CoA + Succinate (R10343, EC 2.8.3.18). Catalysed by succinyl-CoA:acetate CoA-transferase: APT59_19135.
(8) Succinate <=> Fumarate. Quinone + Succinate <=> Hydroquinone + Fumarate (R02164, EC 1.3.5.1). Catalysed by succinate dehydrogenase flavoprotein subunit: sdhA (APT59_06970); succinate dehydrogenase iron-sulfur subunit: sdhB (APT59_06975); succinate dehydrogenase cytochrome b subunit: APT59_06960; succinate dehydrogenase membrane anchor subunit: APT59_06965.
(9) Fumarate <=> (S)-Malate. (S)-Malate <=> Fumarate + H2O (R01082, EC 4.2.1.2). Catalysed by fumarate hydratase, class I: APT59_03835; fumarate hydratase, class II: APT59_16745.
(10) (S)-Malate => Oxaloacetate. (S)-Malate + Quinone <=> Oxaloacetate + Hydroquinone (R00361, EC 1.1.5.4). Catalysed by malate dehydrogenase (quinone): APT59_04930, APT59_11440.

[Glycolysis, core module involving three-carbon compounds (module M00002, complete in this genome)]
(1) Glycerone phosphate <=> D-Glyceraldehyde 3-phosphate. D-Glyceraldehyde 3-phosphate <=> Glycerone phosphate (R01015, EC 5.3.1.1). Catalysed by triosephosphate isomerase (TIM): APT59_02320.
(2) D-Glyceraldehyde 3-phosphate <=> 3-Phospho-D-glyceroyl phosphate. D-Glyceraldehyde 3-phosphate + Orthophosphate + NAD+ <=> 3-Phospho-D-glyceroyl phosphate + NADH + H+ (R01061, EC 1.2.1.12). Catalysed by glyceraldehyde 3-phosphate dehydrogenase (phosphorylating): gapA (APT59_12810), APT59_16550.
(3) 3-Phospho-D-glyceroyl phosphate <=> 3-Phospho-D-glycerate. ATP + 3-Phospho-D-glycerate <=> ADP + 3-Phospho-D-glyceroyl phosphate (R01512, EC 2.7.2.3). Catalysed by phosphoglycerate kinase: APT59_20345.
(4) 3-Phospho-D-glycerate <=> 2-Phospho-D-glycerate. 2-Phospho-D-glycerate <=> 3-Phospho-D-glycerate (R01518, EC 5.4.2.11). Catalysed by 2,3-bisphosphoglycerate-dependent phosphoglycerate mutase: gpmA (APT59_21110).
(5) 2-Phospho-D-glycerate <=> Phosphoenolpyruvate. 2-Phospho-D-glycerate <=> Phosphoenolpyruvate + H2O (R00658, EC 4.2.1.11). Catalysed by enolase 1/2/3: eno (APT59_06220).
(6) Phosphoenolpyruvate => Pyruvate. ATP + Pyruvate <=> ADP + Phosphoenolpyruvate (R00200, EC 2.7.1.40). Catalysed by pyruvate kinase: APT59_08415, APT59_17135.

[Methylcitrate cycle (module M00982, complete in this genome)]
(1) Oxaloacetate + Propanoyl-CoA <=> 2-Methylcitrate. 2-Methylcitrate + CoA <=> Propanoyl-CoA + Oxaloacetate + H2O (R00931, EC 2.3.3.5). Catalysed by 2-methylcitrate synthase: APT59_15540.
(2) 2-Methylcitrate => 2-Methyl-trans-aconitate. Reaction R11263. No gene is listed for this step.
(3) 2-Methyl-trans-aconitate <=> (Z)-But-2-ene-1,2,3-tricarboxylate (R11264, EC 5.3.3.-). Catalysed by 2-methylaconitate isomerase: APT59_18525.
  Alternative to steps 2-3: 2-Methylcitrate => (Z)-But-2-ene-1,2,3-tricarboxylate. 2-Methylcitrate <=> (Z)-But-2-ene-1,2,3-tricarboxylate + H2O (R04424, EC 4.2.1.79). Catalysed by 2-methylcitrate dehydratase: prpD (APT59_15535).
(4) (Z)-But-2-ene-1,2,3-tricarboxylate <=> (2S,3R)-3-Hydroxybutane-1,2,3-tricarboxylate. (2S,3R)-3-Hydroxybutane-1,2,3-tricarboxylate <=> (Z)-But-2-ene-1,2,3-tricarboxylate + H2O (R04425, EC 4.2.1.99). Catalysed by aconitate hydratase 2 / 2-methylisocitrate dehydratase: APT59_11805; aconitate hydratase A / 2-methylisocitrate dehydratase: APT59_09450, APT59_09515.
(5) (2S,3R)-3-Hydroxybutane-1,2,3-tricarboxylate <=> Succinate. (2S,3R)-3-Hydroxybutane-1,2,3-tricarboxylate <=> Pyruvate + Succinate (R00409, EC 4.1.3.30). Catalysed by isocitrate/methylisocitrate lyase: APT59_15525; methylisocitrate lyase: prpB (APT59_15545).
(6) Succinate <=> Fumarate. Reaction R02164 (sdhA, sdhB, APT59_06960, APT59_06965), as in step 8 of module M00009.
(7) Fumarate <=> (S)-Malate. Reaction R01082 (APT59_03835, APT59_16745), as in step 9 of module M00009.
(8) (S)-Malate => Oxaloacetate. Reaction R00361 (APT59_04930, APT59_11440), as in step 10 of module M00009.

[Entner-Doudoroff pathway, glucose-6P => glyceraldehyde-3P + pyruvate (module M00008, complete in this genome)]
(1) beta-D-Glucose 6-phosphate => D-Glucono-1,5-lactone 6-phosphate. Reaction R02736 (APT59_11590, APT59_14990), as in step 1 of module M00004.
(2) D-Glucono-1,5-lactone 6-phosphate => 6-Phospho-D-gluconate. Reaction R02035 (APT59_11585, APT59_00280, APT59_09400), as in step 2 of module M00004.
(3) 6-Phospho-D-gluconate => 2-Dehydro-3-deoxy-6-phospho-D-gluconate. 6-Phospho-D-gluconate <=> 2-Dehydro-3-deoxy-6-phospho-D-gluconate + H2O (R02036, EC 4.2.1.12). Catalysed by phosphogluconate dehydratase: APT59_12805.
(4) 2-Dehydro-3-deoxy-6-phospho-D-gluconate <=> D-Glyceraldehyde 3-phosphate + Pyruvate (R05605, EC 4.1.2.14). Catalysed by 2-dehydro-3-deoxyphosphogluconate aldolase / (4S)-4-hydroxy-2-oxoglutarate aldolase: APT59_11580.

[Glycine cleavage system (module M00621, complete in this genome)]
(1) Glycine + Lipoylprotein <=> [Protein]-S8-aminomethyldihydrolipoyllysine + CO2 (R03425, EC 1.4.4.2). Catalysed by glycine cleavage system P protein (glycine dehydrogenase): APT59_00940.
(2) [Protein]-S8-aminomethyldihydrolipoyllysine + Tetrahydrofolate <=> Dihydrolipoylprotein + 5,10-Methylenetetrahydrofolate + Ammonia (R04125, EC 2.1.2.10). Catalysed by glycine cleavage system T protein (aminomethyltransferase): gcvT (APT59_00945).
(3) Dihydrolipoylprotein => Lipoylprotein. Dihydrolipoylprotein + NAD+ <=> Lipoylprotein + NADH + H+ (R03815, EC 1.8.1.4). Catalysed by dihydrolipoyl dehydrogenase: APT59_06990, APT59_08995, APT59_18460.
(4) From the substrate of step 2: Glycine + Tetrahydrofolate => Ammonia + 5,10-Methylenetetrahydrofolate. Glycine + Tetrahydrofolate + NAD+ <=> 5,10-Methylenetetrahydrofolate + Ammonia + CO2 + NADH + H+ (R01221, EC 1.4.1.27). Catalysed by glycine cleavage system P protein (glycine dehydrogenase): APT59_00940; dihydrolipoyl dehydrogenase: APT59_06990, APT59_08995, APT59_18460; glycine cleavage system T protein (aminomethyltransferase): gcvT; glycine cleavage system H protein: APT59_00935, APT59_20255.

[Serine biosynthesis, glycerate-3P => serine (module M00020, complete in this genome)]
(1) 3-Phospho-D-glycerate => 3-Phosphonooxypyruvate. 3-Phospho-D-glycerate + NAD+ <=> 3-Phosphonooxypyruvate + NADH + H+ (R01513, EC 1.1.1.95). Catalysed by D-3-phosphoglycerate dehydrogenase / 2-oxoglutarate reductase: APT59_07790, APT59_16125, APT59_19105.
(2) 3-Phosphonooxypyruvate => O-Phospho-L-serine. O-Phospho-L-serine + 2-Oxoglutarate <=> 3-Phosphonooxypyruvate + L-Glutamate (R04173, EC 2.6.1.52). Catalysed by phosphoserine aminotransferase: APT59_15220.
(3) O-Phospho-L-serine => L-Serine. O-Phospho-L-serine + H2O <=> L-Serine + Orthophosphate (R00582, EC 3.1.3.3). Catalysed by phosphoserine phosphatase: APT59_19705.

[Cysteine biosynthesis, serine => cysteine (module M00021, complete in this genome)]
(1) L-Serine => O-Acetyl-L-serine. L-Serine + Acetyl-CoA <=> O-Acetyl-L-serine + CoA (R00586, EC 2.3.1.30). Catalysed by serine O-acetyltransferase: APT59_10230, APT59_13740.
(2) O-Acetyl-L-serine + Hydrogen sulfide => L-Cysteine. O-Acetyl-L-serine + Hydrogen sulfide <=> L-Cysteine + Acetate (R00897, EC 2.5.1.47). Catalysed by cysteine synthase: APT59_09115.

[Reductive pentose phosphate cycle (Calvin cycle) (module M00165, partly present)]
(1) CO2 + D-Ribulose 1,5-bisphosphate => 3-Phospho-D-glycerate. Reaction R00024. No gene is listed for this step.
(2) 3-Phospho-D-glycerate <=> 3-Phospho-D-glyceroyl phosphate. Reaction R01512 (APT59_20345), as in step 3 of module M00002.
(3) 3-Phospho-D-glyceroyl phosphate <=> D-Glyceraldehyde 3-phosphate. Reaction R01061 (gapA, APT59_16550), as in step 2 of module M00002.
(4) D-Glyceraldehyde 3-phosphate <=> Glycerone phosphate. Reaction R01015 (APT59_02320), as in step 1 of module M00002.
(5) D-Glyceraldehyde 3-phosphate + Glycerone phosphate <=> D-Fructose 1,6-bisphosphate. D-Fructose 1,6-bisphosphate <=> Glycerone phosphate + D-Glyceraldehyde 3-phosphate (R01068, EC 4.1.2.13). Catalysed by fructose-bisphosphate aldolase, class II: APT59_20330.
(6) D-Fructose 1,6-bisphosphate => D-Fructose 6-phosphate. D-Fructose 1,6-bisphosphate + H2O <=> D-Fructose 6-phosphate + Orthophosphate (R00762, EC 3.1.3.11). Catalysed by fructose-1,6-bisphosphatase I: APT59_17010.
(7) D-Fructose 6-phosphate + D-Glyceraldehyde 3-phosphate <=> D-Erythrose 4-phosphate + D-Xylulose 5-phosphate. Reaction R01067 (APT59_00475, APT59_00480, APT59_15005, APT59_20390), as in step 8 of module M00004.
(8) D-Erythrose 4-phosphate + Glycerone phosphate => Sedoheptulose 1,7-bisphosphate. Sedoheptulose 1,7-bisphosphate <=> Glycerone phosphate + D-Erythrose 4-phosphate (R01829, EC 4.1.2.13). Catalysed by fructose-bisphosphate aldolase, class II: APT59_20330.
(9) From the product of step 7: D-Erythrose 4-phosphate + D-Fructose 6-phosphate <=> Sedoheptulose 7-phosphate + D-Glyceraldehyde 3-phosphate. Reaction R08575 (APT59_11205, APT59_15000), as in step 7 of module M00004.
(10) From the product of step 8: Sedoheptulose 1,7-bisphosphate => Sedoheptulose 7-phosphate. Reaction R01845. No gene is listed for this step.
(11) Sedoheptulose 7-phosphate + D-Glyceraldehyde 3-phosphate <=> D-Ribose 5-phosphate + D-Xylulose 5-phosphate. Reaction R01641 (APT59_00475, APT59_00480, APT59_15005, APT59_20390), as in step 6 of module M00004.
(12) D-Ribose 5-phosphate <=> D-Ribulose 5-phosphate. Reaction R01056 (APT59_19100), as in step 5 of module M00004.
(13) From the product of step 11: D-Xylulose 5-phosphate <=> D-Ribulose 5-phosphate. Reaction R01529 (APT59_01965), as in step 4 of module M00004.
(14) D-Ribulose 5-phosphate => D-Ribulose 1,5-bisphosphate. Reaction R01523. No gene is listed for this step.

[Glyoxylate cycle (module M00012, partly present)]
(1) Acetyl-CoA + Oxaloacetate <=> Citrate. Reaction R00351 (gltA, APT59_15540), as in step 1 of module M00009.
(2) Citrate => cis-Aconitate. Reaction R01325 (APT59_09450, APT59_09515, APT59_11805), as in step 2 of module M00009.
(3) cis-Aconitate => Isocitrate. Reaction R01900 (APT59_09450, APT59_09515, APT59_11805), as in step 2 of module M00009.
(4) Isocitrate => Glyoxylate. Isocitrate <=> Succinate + Glyoxylate (R00479, EC 4.1.3.1). Catalysed by isocitrate/methylisocitrate lyase: APT59_15525.
(5) Acetyl-CoA + Glyoxylate <=> (S)-Malate. (S)-Malate + CoA <=> Acetyl-CoA + H2O + Glyoxylate (R00472, EC 2.3.3.9). Catalysed by malate synthase: APT59_21220.
(6) (S)-Malate <=> Oxaloacetate. Reaction R00342. No gene is listed for this step.

[C4-dicarboxylic acid cycle, phosphoenolpyruvate carboxykinase type (module M00170, partly present)]
(1) Phosphoenolpyruvate => Oxaloacetate. Orthophosphate + Oxaloacetate <=> H2O + Phosphoenolpyruvate + CO2 (R00345, EC 4.1.1.31). Catalysed by phosphoenolpyruvate carboxylase: APT59_04355.
(2) Oxaloacetate <=> L-Aspartate. Reaction R00355. No gene is listed for this step.
(3) L-Aspartate <=> Oxaloacetate. Reaction R00355. No gene is listed for this step.
(4) Oxaloacetate => Phosphoenolpyruvate. ATP + Oxaloacetate <=> ADP + Phosphoenolpyruvate + CO2 (R00341, EC 4.1.1.49). Catalysed by phosphoenolpyruvate carboxykinase (ATP): APT59_20165.

[Further reactions]
  Acetyl-CoA => Malonyl-CoA. ATP + Acetyl-CoA + HCO3- <=> ADP + Orthophosphate + Malonyl-CoA (R00742, EC 6.4.1.2). Catalysed by acetyl-CoA carboxylase, biotin carboxylase subunit: APT59_02935, APT59_10820; acetyl-CoA carboxylase carboxyl transferase subunit alpha: APT59_06200; acetyl-CoA carboxylase carboxyl transferase subunit beta: APT59_12695; acetyl-CoA carboxylase biotin carboxyl carrier protein: APT59_02940, APT59_10815.
  3-Hydroxypropionyl-CoA => Propenoyl-CoA. 3-Hydroxypropionyl-CoA <=> Propenoyl-CoA + H2O (R03045, EC 4.2.1.17). Catalysed by 3-hydroxyacyl-CoA dehydrogenase / enoyl-CoA hydratase / 3-hydroxybutyryl-CoA epimerase / enoyl-CoA isomerase: fadB (APT59_16610).
  Crotonoyl-CoA <=> (S)-3-Hydroxybutanoyl-CoA. (S)-3-Hydroxybutanoyl-CoA <=> Crotonoyl-CoA + H2O (R03026, EC 4.2.1.17). Catalysed by 3-hydroxyacyl-CoA dehydrogenase / enoyl-CoA hydratase / 3-hydroxybutyryl-CoA epimerase / enoyl-CoA isomerase: fadB.
  (S)-3-Hydroxybutanoyl-CoA <=> Acetoacetyl-CoA. (S)-3-Hydroxybutanoyl-CoA + NAD+ <=> Acetoacetyl-CoA + NADH + H+ (R01975, EC 1.1.1.35). Catalysed by 3-hydroxyacyl-CoA dehydrogenase / enoyl-CoA hydratase / 3-hydroxybutyryl-CoA epimerase / enoyl-CoA isomerase: fadB; 3-hydroxyacyl-CoA dehydrogenase: APT59_12290.
  Acetoacetyl-CoA <=> Acetyl-CoA. 2 Acetyl-CoA <=> CoA + Acetoacetyl-CoA (R00238, EC 2.3.1.9). Catalysed by acetyl-CoA C-acetyltransferase: APT59_07925, APT59_08975, APT59_21390.
  Pyruvate => Phosphoenolpyruvate. ATP + Pyruvate + H2O <=> AMP + Phosphoenolpyruvate + Orthophosphate (R00199, EC 2.7.9.2). Catalysed by pyruvate, water dikinase: APT59_06925.
  Acetoacetyl-CoA <=> (R)-3-Hydroxybutanoyl-CoA. (R)-3-Hydroxybutanoyl-CoA + NADP+ <=> Acetoacetyl-CoA + NADPH + H+ (R01977, EC 1.1.1.36). Catalysed by acetoacetyl-CoA reductase: APT59_09445.
  (R)-3-Hydroxybutanoyl-CoA <=> Crotonoyl-CoA. (R)-3-Hydroxybutanoyl-CoA <=> Crotonoyl-CoA + H2O (R03027, EC 4.2.1.55). Catalysed by 3-hydroxybutyryl-CoA dehydratase: APT59_08670.
  Pyruvate => Oxaloacetate. ATP + Pyruvate + HCO3- <=> ADP + Orthophosphate + Oxaloacetate (R00344, EC 6.4.1.1). Catalysed by pyruvate carboxylase subunit A: APT59_21940; pyruvate carboxylase subunit B: APT59_21935.
  alpha-D-Glucose => alpha-D-Glucose 6-phosphate. ATP + alpha-D-Glucose <=> ADP + alpha-D-Glucose 6-phosphate (R01786, EC 2.7.1.2). Catalysed by glucokinase: APT59_12800.
  Hydrogen peroxide => Oxygen. 2 Hydrogen peroxide <=> Oxygen + 2 H2O (R00009, EC 1.11.1.6). Catalysed by catalase: APT59_19935, katE (APT59_21200).
  Glycine => L-Serine. 5,10-Methylenetetrahydrofolate + Glycine + H2O <=> Tetrahydrofolate + L-Serine (R00945, EC 2.1.2.1). Catalysed by glycine hydroxymethyltransferase: glyA (APT59_03565), glyA (APT59_21565).
  Hydroxypyruvate => D-Glycerate. D-Glycerate + NAD+ <=> Hydroxypyruvate + NADH + H+ (R01388, EC 1.1.1.29). Catalysed by glycerate dehydrogenase: APT59_03530.
  Acetate => Acetyl-CoA. ATP + Acetate + CoA <=> AMP + Diphosphate + Acetyl-CoA (R00235, EC 6.2.1.1). Catalysed by acetyl-CoA synthetase: APT59_02040, APT59_05685, APT59_09065.
  10-Formyltetrahydrofolate => 5,10-Methenyltetrahydrofolate. 5,10-Methenyltetrahydrofolate + H2O <=> 10-Formyltetrahydrofolate + H+ (R01655, EC 3.5.4.9). Catalysed by methylenetetrahydrofolate dehydrogenase (NADP+) / methenyltetrahydrofolate cyclohydrolase: APT59_08895.
  5,10-Methenyltetrahydrofolate => 5,10-Methylenetetrahydrofolate. 5,10-Methylenetetrahydrofolate + NADP+ <=> 5,10-Methenyltetrahydrofolate + NADPH (R01220, EC 1.5.1.5). Catalysed by methylenetetrahydrofolate dehydrogenase (NADP+) / methenyltetrahydrofolate cyclohydrolase: APT59_08895.
  5,10-Methylenetetrahydrofolate => 5-Methyltetrahydrofolate. 5-Methyltetrahydrofolate + NAD+ <=> 5,10-Methylenetetrahydrofolate + NADH + H+ (R07168, EC 1.5.1.54). Catalysed by methylenetetrahydrofolate reductase (NADH): APT59_02885.
  3-Oxopropanoate => Acetyl-CoA. 3-Oxopropanoate + CoA + NAD+ <=> Acetyl-CoA + CO2 + NADH + H+ (R00705, EC 1.2.1.18, 1.2.1.27). Catalysed by malonate-semialdehyde dehydrogenase (acetylating) / methylmalonate-semialdehyde dehydrogenase: APT59_09060, APT59_14910.
  3-Oxopropanoate => Acetyl-CoA. 3-Oxopropanoate + CoA + NADP+ <=> Acetyl-CoA + CO2 + NADPH + H+ (R00706, EC 1.2.1.18). Catalysed by malonate-semialdehyde dehydrogenase (acetylating) / methylmalonate-semialdehyde dehydrogenase: APT59_09060, APT59_14910.
  2-Dehydro-3-deoxy-D-gluconate => 2-Dehydro-3-deoxy-6-phospho-D-gluconate. ATP + 2-Dehydro-3-deoxy-D-gluconate <=> ADP + 2-Dehydro-3-deoxy-6-phospho-D-gluconate (R01541, EC 2.7.1.45). Catalysed by 2-dehydro-3-deoxygluconokinase: APT59_12565.
  (S)-Malate <=> Pyruvate + CO2. (S)-Malate + NADP+ <=> Pyruvate + CO2 + NADPH + H+ (R00216, EC 1.1.1.40). Catalysed by malate dehydrogenase (oxaloacetate-decarboxylating)(NADP+): APT59_03110.
  D-Ribose 5-phosphate <=> 5-Phospho-alpha-D-ribose 1-diphosphate. ATP + D-Ribose 5-phosphate <=> AMP + 5-Phospho-alpha-D-ribose 1-diphosphate (R01049, EC 2.7.6.1). Catalysed by ribose-phosphate pyrophosphokinase: APT59_02770.
  Pyruvate => Acetyl-CoA. Pyruvate + CoA + NAD+ <=> Acetyl-CoA + CO2 + NADH + H+ (R00209, EC 1.2.1.104). Catalysed by pyruvate dehydrogenase E1 component: aceE (APT59_04255); dihydrolipoyl dehydrogenase: APT59_06990, APT59_08995, APT59_18460; pyruvate dehydrogenase E2 component (dihydrolipoyllysine-residue acetyltransferase): APT59_04250, APT59_12140.
  Succinate semialdehyde <=> 4-Hydroxybutanoic acid. 4-Hydroxybutanoic acid + NAD+ <=> Succinate semialdehyde + NADH + H+ (R01644, EC 1.1.1.61). Catalysed by 4-hydroxybutyrate dehydrogenase: APT59_05510.
  (S)-3-Hydroxybutanoyl-CoA <=> Acetoacetyl-CoA. (S)-3-Hydroxybutanoyl-CoA + NADP+ <=> Acetoacetyl-CoA + NADPH + H+ (R01976, EC 1.1.1.157). Catalysed by 3-hydroxybutyryl-CoA dehydrogenase: APT59_07955, APT59_12610.
  2-Oxoglutarate => Succinyl-CoA. 2-Oxoglutarate + CoA + NAD+ <=> Succinyl-CoA + CO2 + NADH + H+ (R08549, EC 1.2.1.105). Catalysed by 2-oxoglutarate dehydrogenase E1 component: APT59_06980; dihydrolipoyl dehydrogenase: APT59_06990, APT59_08995, APT59_18460; 2-oxoglutarate dehydrogenase E2 component (dihydrolipoamide succinyltransferase): APT59_06985, APT59_10500.
  alpha-D-Glucose 6-phosphate <=> beta-D-Fructose 6-phosphate (R02740, EC 5.3.1.9). Catalysed by glucose-6-phosphate isomerase: APT59_02045; transaldolase / glucose-6-phosphate isomerase: APT59_15000.
  L-Serine => Ammonia + Pyruvate. L-Serine <=> Pyruvate + Ammonia (R00220, EC 4.3.1.17, 4.3.1.19). Catalysed by L-serine dehydratase: APT59_19730; threonine dehydratase: APT59_19095, APT59_19805.
  Formate => CO2. Formate + NAD+ <=> H+ + CO2 + NADH (R00519, EC 1.17.1.9). Catalysed by formate dehydrogenase major subunit: APT59_16690, APT59_16695; formate dehydrogenase iron-sulfur subunit: APT59_16685; formate dehydrogenase subunit gamma: APT59_16680.
  D-Gluconic acid => 6-Phospho-D-gluconate. ATP + D-Gluconic acid <=> ADP + 6-Phospho-D-gluconate (R01737, EC 2.7.1.12). Catalysed by gluconokinase: APT59_06605, APT59_18035.
  Formaldehyde => Formate. S-Formylglutathione + H2O <=> Formate + Glutathione (R00527, EC 3.1.2.12). Catalysed by S-formylglutathione hydrolase: APT59_06245.
  Formaldehyde => Formate. Formaldehyde + NAD+ + H2O <=> Formate + NADH + H+ (R00604, EC 1.2.1.46). Catalysed by glutathione-independent formaldehyde dehydrogenase: APT59_01095.
  Formaldehyde => Formate. S-(Hydroxymethyl)glutathione + NAD+ <=> S-Formylglutathione + NADH + H+ (R06983, EC 1.1.1.284). Catalysed by S-(hydroxymethyl)glutathione dehydrogenase / alcohol dehydrogenase: APT59_06240.
  Links beta-D-Glucose and D-Glucono-1,5-lactone. beta-D-Glucose + NAD+ <=> D-Glucono-1,5-lactone + NADH + H+ (R01520, EC 1.1.1.47). Catalysed by glucose 1-dehydrogenase: APT59_04730.
  D-Glucono-1,5-lactone => D-Gluconic acid. D-Glucono-1,5-lactone + H2O <=> D-Gluconic acid (R01519, EC 3.1.1.17). Catalysed by gluconolactonase: APT59_01065, APT59_05610, APT59_07775, APT59_12360, APT59_14450.
  Links beta-D-Glucose and D-Glucono-1,5-lactone. beta-D-Glucose + NADP+ <=> D-Glucono-1,5-lactone + NADPH + H+ (R01521, EC 1.1.1.47). Catalysed by glucose 1-dehydrogenase: APT59_04730.

[Modules complete in this genome]
  Serine biosynthesis, glycerate-3P => serine (M00020)
  Cysteine biosynthesis, serine => cysteine (M00021)
  Citrate cycle, first carbon oxidation, oxaloacetate => 2-oxoglutarate (M00010)
  Citrate cycle, second carbon oxidation, 2-oxoglutarate => oxaloacetate (M00011)
  Glycolysis, core module involving three-carbon compounds (M00002)
  Pentose phosphate pathway (Pentose phosphate cycle) (M00004)
  PRPP biosynthesis, ribose-5P => PRPP (M00005)
  Pentose phosphate pathway, oxidative phase, glucose-6P => ribulose-5P (M00006)
  Pentose phosphate pathway, non-oxidative phase, fructose-6P => ribose-5P (M00007)
  Entner-Doudoroff pathway, glucose-6P => glyceraldehyde-3P + pyruvate (M00008)
  Citrate cycle (TCA cycle, Krebs cycle) (M00009)
  Glycine cleavage system (M00621)
  Pyruvate oxidation, pyruvate => acetyl-CoA (M00307)
  Methylcitrate cycle (M00982)
